SRR9219963.asm1 (Gibbons-Lab/2021_microbiome_course_data): Nucleotides and nucleic acids
Organism: an organism or community that the file does not name
10 reactions and 7 genes.
The model file names no subsystems; reactions are grouped by the subsystem or pathway that their identifiers have in BiGG, VMH, KEGG or MetaCyc, so a group may be only a fragment of its pathway.

- ATP + Deoxycytidine -> ADP + DCMP + H+ in the cytosol. Deoxycytidine kinase (EC 2.7.1.145, 2.7.1.213, 2.7.1.74), encoded by k141_73_48.
- ATP + Deoxyinosine -> ADP + DIMP C10H12N4O7P + H+ in the cytosol. Deoxyinosine kinase, encoded by k141_58_23.
- GTP + Nicotinamide adenine dinucleotide -> GDP + H+ + Nicotinamide adenine dinucleotide phosphate in the cytosol. NAD kinase  GTP (EC 2.7.1.23), encoded by k141_194_39.
- DATP + Nicotinamide adenine dinucleotide -> DADP + H+ + Nicotinamide adenine dinucleotide phosphate in the cytosol. NAD kinase  dATP (EC 2.7.1.23), encoded by k141_194_39.
- DGTP + Nicotinamide adenine dinucleotide -> DGDP + H+ + Nicotinamide adenine dinucleotide phosphate in the cytosol. NAD kinase  dGTP (EC 2.7.1.23), encoded by k141_194_39.
- DCTP + Nicotinamide adenine dinucleotide -> DCDP + H+ + Nicotinamide adenine dinucleotide phosphate in the cytosol. NAD kinase  dCTP (EC 2.7.1.23), encoded by k141_194_39.
- DTTP + Nicotinamide adenine dinucleotide -> DTDP + H+ + Nicotinamide adenine dinucleotide phosphate in the cytosol. NAD kinase  dTTP (EC 2.7.1.23), encoded by k141_194_39.
- ATP + N2-Formyl-N1-(5-phospho-D-ribosyl)glycinamide + L-Glutamine + H2O -> ADP + 2-(Formamido)-N1-(5-phospho-D-ribosyl)acetamidine + L-Glutamate + 2 H+ + Phosphate in the cytosol. Phosphoribosylformylglycinamidine synthase (EC 6.3.5.3), encoded by k141_10_67 and k141_10_68 and k141_10_69.
- ATP + 2-(Formamido)-N1-(5-phospho-D-ribosyl)acetamidine -> ADP + 5-amino-1-(5-phospho-D-ribosyl)imidazole + H+ + Phosphate in the cytosol. Phosphoribosylaminoimidazole synthetase (EC 6.3.3.1), encoded by k141_10_65.
- 2 H2O + O2 + Urate -> Allantoin + CO2 + Hydrogen peroxide in the cytosol. Uricase (EC 1.7.3.3), no gene assigned.

Genes: k141_73_48, k141_58_23, k141_194_39, k141_10_65, k141_10_67, k141_10_68, k141_10_69